One subsystem of Lactobacillus gasseri K7 (Tjmoutinho/Lactobacillus), a genome-scale metabolic model of Lactobacillus paragasseri K7: 7 reactions and 3 genes.
The model file names no subsystems; reactions are grouped by the subsystem or pathway that their identifiers have in BiGG, VMH, KEGG or MetaCyc, so a group may be only a fragment of its pathway.

1. rxn04723, EC 1.2.1.-
   H2O + NAD + 3-Methylsalicylaldehyde <=> NADH + 2 H+ + 3-Methylsalicylate  (cytosol)
   Genes: 1334627_._3_._peg_._1861

2. (2-naphthyl)methanol:NAD+ oxidoreductase, EC 1.1.1.1
   NAD + (2-Naphthyl)methanol <=> NADH + H+ + 2-Naphthaldehyde  (cytosol)
   Genes: 1334627_._3_._peg_._1301 or 1334627_._3_._peg_._1668

3. rxn04737, EC 1.2.1.-
   H2O + NAD + 2-Naphthaldehyde <=> NADH + 2 H+ + 2-Naphthoic acid  (cytosol)
   Genes: 1334627_._3_._peg_._1861

4. salicylaldehyde:NAD+ oxidoreductase, EC 1.2.1.-, 1.2.1.65
   H2O + NAD + Salicylaldehyde <=> NADH + 2 H+ + SALC  (cytosol)
   Genes: 1334627_._3_._peg_._1861

5. 1-hydroxymethylnaphthalene:NAD+ oxidoreductase, EC 1.1.1.1
   NAD + 1-Naphthalenemethanol <=> NADH + H+ + 1-Naphthaldehyde  (cytosol)
   Genes: 1334627_._3_._peg_._1301 or 1334627_._3_._peg_._1668

6. rxn04727, EC 1.2.1.-
   H2O + NAD + 1-Naphthaldehyde <=> NADH + 2 H+ + 1-Naphthoic acid  (cytosol)
   Genes: 1334627_._3_._peg_._1861

7. rxn04744, EC 1.2.1.-
   H2O + NAD + 4-Hydroxymethylsalicylaldehyde <=> NADH + 2 H+ + 4-Hydroxymethylsalicylate  (cytosol)
   Genes: 1334627_._3_._peg_._1861

Subsystem: Naphthalene degradation